One subsystem of RA9 (SystemsBioinformatics/pub-data), a genome-scale metabolic model of Pseudomonas putida KT2440: 3 reactions and 4 genes.

reaction | equation | compartment | EC | gene rule | PMID
ectoine hydrolase | ectoine + H2O → N2-acetyl-L-2,4-diaminobutanoate | system | 3.5.4.44 | PP_4432 | -
N2-acetyl-L-2,4-diaminobutanoate deacetylase | N2-acetyl-L-2,4-diaminobutanoate + H2O → acetate + L-2,4-diaminobutanoate | system | 3.5.1.125 | PP_4423 | -
diaminobutyrate--2-oxoglutarate transaminase;L-2,4-diaminobutyrate:2-ketoglutarate 4-aminotransferase;L-2,4-diaminobutyrate aminotransferase;diaminobutyrate-2-oxoglutarate transaminase | 2-oxoglutarate + L-2,4-diaminobutanoate ⇌ L-glutamate + L-aspartate-semialdehyde | system | 2.6.1.76 | PP_2800 or PP_4223 | -

Subsystem: ectoine degradation